A KEGG organism pathway
Organism: Sphingobium sp. MI1205 (Prokaryotes > Bacteria > Alphaproteobacteria > Sphingobium)
Genes are placed on KEGG's reference pathway by orthology. The organism may not use every step.

Reaction sequence 1
Step 1: L-Tyrosine <=> 3-(4-Hydroxyphenyl)pyruvate. L-Tyrosine + 2-Oxoglutarate <=> 3-(4-Hydroxyphenyl)pyruvate + L-Glutamate (R00734, EC 2.6.1.1, 2.6.1.9). Catalysed by aspartate aminotransferase: K663_14375; histidinol-phosphate aminotransferase: K663_00490, K663_04170.
Step 2: 3-(4-Hydroxyphenyl)pyruvate => Homogentisate. 3-(4-Hydroxyphenyl)pyruvate + Oxygen <=> Homogentisate + CO2 (R02521, EC 1.13.11.27). Catalysed by 4-hydroxyphenylpyruvate dioxygenase: K663_18541.
Step 3: Homogentisate => 4-Maleylacetoacetate. Homogentisate + Oxygen <=> 4-Maleylacetoacetate (R02519, EC 1.13.11.5). Catalysed by homogentisate 1,2-dioxygenase: K663_03150.
Step 4: 4-Maleylacetoacetate <=> 4-Fumarylacetoacetate (R03181, EC 5.2.1.2). Catalysed by maleylacetoacetate isomerase: K663_03145.
Step 5: 4-Fumarylacetoacetate => Acetoacetate + Fumarate. Acetoacetate + Fumarate <=> 4-Fumarylacetoacetate + H2O (R01364, EC 3.7.1.2). Catalysed by fumarylacetoacetase: K663_03155.

Further reactions
* 4-Hydroxyphenylacetaldehyde => 4-Hydroxyphenylethanol. 4-Hydroxyphenylethanol + NAD+ <=> 4-Hydroxyphenylacetaldehyde + NADH + H+ (R04304, EC 1.1.1.90). Catalysed by aryl-alcohol dehydrogenase: K663_19833.
* Succinate semialdehyde => Succinate. Succinate semialdehyde + NAD+ + H2O <=> Succinate + NADH + H+ (R00713, EC 1.2.1.16). Catalysed by succinate-semialdehyde dehydrogenase / glutarate-semialdehyde dehydrogenase: K663_05885, K663_19783.
* Succinate semialdehyde => Succinate. Succinate semialdehyde + NADP+ + H2O <=> Succinate + NADPH + H+ (R00714, EC 1.2.1.16, 1.2.1.79). Catalysed by succinate-semialdehyde dehydrogenase / glutarate-semialdehyde dehydrogenase: K663_05885, K663_19783.
* 3,4-Dihydroxyphenylethyleneglycol <=> 3,4-Dihydroxymandelaldehyde. 3,4-Dihydroxyphenylethyleneglycol + NAD+ <=> 3,4-Dihydroxymandelaldehyde + NADH + H+ (R04880, EC 1.1.1.1). Catalysed by S-(hydroxymethyl)glutathione dehydrogenase / alcohol dehydrogenase: K663_00335; alcohol dehydrogenase, propanol-preferring: K663_04995, K663_08735, K663_19388.

Name of this pathway: Tyrosine metabolism - Sphingobium sp. MI1205
KEGG pathway spmi00350
Class: Metabolism > Amino acid metabolism
